NT5040 (franciscozorrilla/melanie_screen_GEMs): Transport
Organism: an organism or community that the file does not name
138 reactions and 93 genes.
The model file names no subsystems; reactions are grouped by the subsystem or pathway that their identifiers have in BiGG, VMH, KEGG or MetaCyc, so a group may be only a fragment of its pathway.

1. 2  hydroxymethyl phenol transport inout via proton symport (2HXMPt6)
   H+ [extracellular space] + 2 Hydroxymethyl phenol [extracellular space] <=> H+ [cytosol] + 2 Hydroxymethyl phenol [cytosol]

2. 2 Phosphoglycolate transport inout via proton symport (2PGLYCt6)
   H+ [extracellular space] + 2-Phosphoglycolate [extracellular space] <=> 2-Phosphoglycolate [cytosol] + H+ [cytosol]

3. 4-hydroxy-L-threonine transport (4HTHRtex)
   4-Hydroxy-L-threonine [extracellular space] <=> 4-Hydroxy-L-threonine [periplasm]

4. 5 Methylthio D ribose transport inout via proton symport (5MTRt2)
   5-Methylthio-D-ribose [extracellular space] + H+ [extracellular space] <=> 5-Methylthio-D-ribose [cytosol] + H+ [cytosol]

5. 4 aminobenzoate extracellular to cytosol (ABZtex)
   4-Aminobenzoate [extracellular space] <=> 4-Aminobenzoate [cytosol]

6. N-Acetyl-D-glucosamine transport via PEP:Pyr PTS (ACGApts)
   Phosphoenolpyruvate [cytosol] + N-Acetyl-D-glucosamine [extracellular space] => N-Acetyl-D-glucosamine 6-phosphate [cytosol] + Pyruvate [cytosol]
   Genes: NZ_DS499514_1_20 or (NZ_DS499514_1_20 and NZ_DS499543_1_58)

7. Adenosine transport in via proton symport (ADNt2)
   Adenosine [extracellular space] + H+ [extracellular space] => Adenosine [cytosol] + H+ [cytosol]

8. L-alanine transport via ABC system (ALAabc)
   ATP [cytosol] + H2O [cytosol] + L-Alanine [extracellular space] => ADP [cytosol] + L-Alanine [cytosol] + H+ [cytosol] + Phosphate [cytosol]
   Genes: NZ_DS499541_1_57 or (NZ_DS499541_1_55 and NZ_DS499541_1_56 and NZ_DS499541_1_57 and NZ_DS499541_1_58)

9. AMP transport inout via proton symport (AMPt6)
   AMP [extracellular space] + H+ [extracellular space] <=> AMP [cytosol] + H+ [cytosol]

10. L-arabinose transport via ABC system (ARBabc), EC 3.6.3.17
   ATP [cytosol] + H2O [cytosol] + L-Arabinose [extracellular space] => ADP [cytosol] + L-Arabinose [cytosol] + H+ [cytosol] + Phosphate [cytosol]
   Genes: NZ_DS499545_1_18 and NZ_DS499550_1_54

11. ARB Dabc (ARB_Dabc)
   ATP [cytosol] + H2O [cytosol] + D Arabinose [extracellular space] => ADP [cytosol] + H+ [cytosol] + Phosphate [cytosol] + D Arabinose [cytosol]

12. Arbutin transport via PEPPyr PTS (ARBTpts)
   Phosphoenolpyruvate [cytosol] + Arbutin [extracellular space] => Arbutin 6-phosphate [cytosol] + Pyruvate [cytosol]
   Genes: NZ_DS499514_1_20 and NZ_DS499543_1_58

13. L-aspartate transport via ABC system (ASPabc), EC 3.6.3.21
   ATP [cytosol] + H2O [cytosol] + L-Aspartate [extracellular space] => ADP [cytosol] + L-Aspartate [cytosol] + H+ [cytosol] + Phosphate [cytosol]
   Genes: NZ_DS499510_1_32

14. Butanesulfonate transport via ABC system (BUTSabc)
   ATP [cytosol] + H2O [cytosol] + Butanesulfonate [extracellular space] => ADP [cytosol] + H+ [cytosol] + Phosphate [cytosol] + Butanesulfonate [cytosol]
   Genes: NZ_DS499546_1_20 and NZ_DS499551_1_252

15. Calcium efflux  via ABC system (CA2abc1), EC 3.6.3, 3.6.3.8
   ATP [cytosol] + Calcium [cytosol] + H2O [cytosol] => ADP [cytosol] + H+ [cytosol] + Phosphate [cytosol] + Calcium [extracellular space]
   Genes: NZ_DS499516_1_255

16. Cadmium transport out via ABC system (CD2abc1), EC 3.6.3.46
   ATP [cytosol] + Cadmium [cytosol] + H2O [cytosol] => ADP [cytosol] + H+ [cytosol] + Phosphate [cytosol] + Cadmium [extracellular space]
   Genes: NZ_DS499516_1_18 or NZ_DS499543_1_55

17. Cadminum transport out via antiport (CD2t4)
   Cadmium [cytosol] + H+ [extracellular space] + Potassium [extracellular space] => H+ [cytosol] + Potassium [cytosol] + Cadmium [extracellular space]
   Genes: NZ_DS499516_1_29

18. Choline transport via ABC system (CHLabc)
   ATP [cytosol] + H2O [cytosol] + Choline [extracellular space] => ADP [cytosol] + Choline [cytosol] + H+ [cytosol] + Phosphate [cytosol]
   Genes: NZ_DS499513_1_8 or NZ_DS499549_1_55 or NZ_DS499550_1_97

19. Choline sulfate transport in via ABC system (CHOLSabc_1)
   ATP [cytosol] + H2O [cytosol] + Choline sulfate [extracellular space] => ADP [cytosol] + H+ [cytosol] + Phosphate [cytosol] + Choline sulfate [cytosol]
   Genes: NZ_DS499550_1_97

20. Citrate transport via acetate antiport (CITACt)
   Acetate [cytosol] + Citrate [extracellular space] => Citrate [cytosol] + Acetate [extracellular space]

21. Citrulline reversible transport via proton symport (CITRt2r)
   H+ [extracellular space] + L-Citrulline [extracellular space] <=> L-Citrulline [cytosol] + H+ [cytosol]

22. COAt
   CoA [extracellular space] <=> CoA [cytosol]

23. L-carnitine transport via ABC system (CRNabc)
   ATP [cytosol] + H2O [cytosol] + L-Carnitine [extracellular space] => ADP [cytosol] + L-Carnitine [cytosol] + H+ [cytosol] + Phosphate [cytosol]
   Genes: NZ_DS499549_1_55 or NZ_DS499550_1_97

24. Chromate transport out via proton antiport (CRO4t3)
   H+ [extracellular space] + Chromate [cytosol] => H+ [cytosol] + Chromate [extracellular space]

25. Cytosine transport in via proton symport (CSNt2)
   Cytosine [extracellular space] + H+ [extracellular space] => Cytosine [cytosol] + H+ [cytosol]

26. Copper export via ATPase (Cut1), EC 3.6.3.4
   ATP [cytosol] + Cu2+ [cytosol] + H2O [cytosol] => ADP [cytosol] + H+ [cytosol] + Phosphate [cytosol] + Cu2+ [extracellular space]
   Genes: NZ_DS499510_1_99

27. Cytidine transport in via proton symport (CYTDt2)
   Cytidine [extracellular space] + H+ [extracellular space] => Cytidine [cytosol] + H+ [cytosol]

28. D-alanine transport via proton symport (DALAt2r)
   D-Alanine [extracellular space] + H+ [extracellular space] <=> D-Alanine [cytosol] + H+ [cytosol]
   Genes: NZ_DS499550_1_52

29. Dodecanoate transport via proton symport (DDCAt2pp)
   Dodecanoate (n-C12:0) [periplasm] + H+ [periplasm] => Dodecanoate (n-C12:0) [cytosol] + H+ [cytosol]

30. Dextrin transport in via proton symport (DEXTRINt2)
   H+ [extracellular space] + Dextrin [extracellular space] => H+ [cytosol] + Dextrin [cytosol]

31. Dipeptide transport via ABC system  cgly (DIPEPabc15)
   ATP [cytosol] + H2O [cytosol] + Cys-Gly [extracellular space] => ADP [cytosol] + Cys-Gly [cytosol] + H+ [cytosol] + Phosphate [cytosol]
   Genes: NZ_DS499550_1_15

32. D-serine transport via proton symport (DSERt2)
   H+ [extracellular space] + D-Serine [extracellular space] <=> H+ [cytosol] + D-Serine [cytosol]
   Genes: NZ_DS499550_1_52

33. Iron (II) transport via ABC system (FE2abc)
   ATP [cytosol] + H2O [cytosol] + Fe2+ [extracellular space] => ADP [cytosol] + Fe2+ [cytosol] + H+ [cytosol] + Phosphate [cytosol]
   Genes: NZ_DS499514_1_15 or NZ_DS499541_1_22 or NZ_DS499544_1_58 or NZ_DS499551_1_96 or (NZ_DS499545_1_70 and NZ_DS499545_1_71)

34. Iron (III) transport via ABC system (FE3abc), EC 3.6.3.30
   ATP [cytosol] + H2O [cytosol] + Fe3+ [extracellular space] => ADP [cytosol] + Fe3+ [cytosol] + H+ [cytosol] + Phosphate [cytosol]
   Genes: NZ_DS499551_1_96

35. Iron  III  dicitrate transport via ABC system (FEDCabc)
   ATP [cytosol] + H2O [cytosol] + 2 Citrate [extracellular space] + Fe3+ [extracellular space] => ADP [cytosol] + 2 Citrate [cytosol] + Fe3+ [cytosol] + H+ [cytosol] + Phosphate [cytosol]
   Genes: NZ_DS499548_1_65

36. Folate transport via proton simport (FOLt)
   H+ [extracellular space] + Folate [extracellular space] <=> H+ [cytosol] + Folate [cytosol]

37. D-fructose transport via PEP:Pyr PTS (FRUpts)
   Phosphoenolpyruvate [cytosol] + D-Fructose [extracellular space] => D-Fructose 1-phosphate [cytosol] + Pyruvate [cytosol]
   Genes: NZ_DS499514_1_20 or NZ_DS499543_1_60 or (NZ_DS499514_1_20 and NZ_DS499543_1_58) or (NZ_DS499514_1_20 and NZ_DS499543_1_58 and NZ_DS499543_1_60)

38. D-galactose transport via ABC system (GALabc), EC 3.6.3.17
   ATP [cytosol] + H2O [cytosol] + D-Galactose [extracellular space] => ADP [cytosol] + D-Galactose [cytosol] + H+ [cytosol] + Phosphate [cytosol]
   Genes: NZ_DS499514_1_4 or NZ_DS499539_1_43

39. Galactitol transport via PEP:Pyr PTS (GALTpts)
   Phosphoenolpyruvate [cytosol] + Galactitol [extracellular space] => Galactitol 1-phosphate [cytosol] + Pyruvate [cytosol]
   Genes: NZ_DS499514_1_20

40. D-glucosamine transport via PEP:Pyr PTS (GAMpts)
   Phosphoenolpyruvate [cytosol] + D-Glucosamine [extracellular space] => D-Glucosamine 6-phosphate [cytosol] + Pyruvate [cytosol]
   Genes: NZ_DS499514_1_20 or (NZ_DS499514_1_20 and NZ_DS499543_1_58)

41. Gamma butyrobetaine transport in via ABC system (GBBTNabc)
   ATP [cytosol] + H2O [cytosol] + Gamma-butyrobetaine [extracellular space] => ADP [cytosol] + Gamma-butyrobetaine [cytosol] + H+ [cytosol] + Phosphate [cytosol]
   Genes: NZ_DS499550_1_97

42. D-glucose transport via ABC system (GLCabc), EC 3.6.3.17
   ATP [cytosol] + H2O [cytosol] + D-Glucose [extracellular space] => ADP [cytosol] + D-Glucose [cytosol] + H+ [cytosol] + Phosphate [cytosol]
   Genes: NZ_DS499539_1_43 or NZ_DS499548_1_73

43. D-glucose transport via PEP:Pyr PTS (GLCpts)
   Phosphoenolpyruvate [cytosol] + D-Glucose [extracellular space] => D-Glucose 6-phosphate [cytosol] + Pyruvate [cytosol]
   Genes: NZ_DS499514_1_20 or (NZ_DS499514_1_20 and NZ_DS499543_1_58)

44. D-glucuronate transport via proton symport, reversible (GLCURt2r)
   D-Glucuronate [extracellular space] + H+ [extracellular space] <=> D-Glucuronate [cytosol] + H+ [cytosol]

45. L-glutamine transport via ABC system (GLNabc), EC 3.6.3.21
   ATP [cytosol] + H2O [cytosol] + L-Glutamine [extracellular space] => ADP [cytosol] + L-Glutamine [cytosol] + H+ [cytosol] + Phosphate [cytosol]
   Genes: NZ_DS499529_1_3 or (NZ_DS499529_1_1 and NZ_DS499545_1_39) or (NZ_DS499529_1_8 and NZ_DS499545_1_39) or (NZ_DS499510_1_30 and NZ_DS499510_1_31 and NZ_DS499510_1_32 and NZ_DS499510_1_33)

46. L-glutamate transport via ABC system (GLUabc), EC 3.6.3.21
   ATP [cytosol] + H2O [cytosol] + L-Glutamate [extracellular space] => ADP [cytosol] + L-Glutamate [cytosol] + H+ [cytosol] + Phosphate [cytosol]
   Genes: NZ_DS499510_1_32 or (NZ_DS499529_1_2 and NZ_DS499529_1_3)

47. L glutamate transport via proton symport  reversible (GLUt2r)
   L-Glutamate [extracellular space] + H+ [extracellular space] <=> L-Glutamate [cytosol] + H+ [cytosol]
   Genes: NZ_DS499551_1_165

48. Glucan transport via ATP transporter (GLUCAN2abc)
   ATP [cytosol] + H2O [cytosol] + Beta-1,3/1,4-glucan (Barley, n=6, Glc beta1->3,4 Glc) [extracellular space] => ADP [cytosol] + H+ [cytosol] + Phosphate [cytosol] + Beta-1,3/1,4-glucan (Barley, n=6, Glc beta1->3,4 Glc) [cytosol]

49. Glucan transport via ATP transporter (GLUCANabc)
   ATP [cytosol] + H2O [cytosol] + Beta-1,3/1,4-glucan (Barley, n=4, Glc beta1->3,4 Glc) [extracellular space] => ADP [cytosol] + H+ [cytosol] + Phosphate [cytosol] + Beta-1,3/1,4-glucan (Barley, n=4, Glc beta1->3,4 Glc) [cytosol]

50. Na+/glutamate symport (GLUt4)
   L-Glutamate [extracellular space] + Sodium [extracellular space] => L-Glutamate [cytosol] + Sodium [cytosol]
   Genes: NZ_DS499551_1_165

51. Glycine transport via ABC system (GLYabcpp)
   ATP [cytosol] + H2O [cytosol] + Glycine [periplasm] => ADP [cytosol] + Glycine [cytosol] + H+ [cytosol] + Phosphate [cytosol]
   Genes: NZ_DS499529_1_3

52. Glycine betaine transport via ABC system (GLYBabc)
   ATP [cytosol] + H2O [cytosol] + Glycine betaine [extracellular space] => ADP [cytosol] + Glycine betaine [cytosol] + H+ [cytosol] + Phosphate [cytosol]
   Genes: NZ_DS499513_1_8 or NZ_DS499549_1_55 or NZ_DS499550_1_97

53. Glycine betaine transport via proton symport, reversible (GLYBt2r)
   Glycine betaine [extracellular space] + H+ [extracellular space] <=> Glycine betaine [cytosol] + H+ [cytosol]

54. Sn-Glycerol 3-phosphate transport via ABC system (GLYC3Pabc), EC 3.6.3.20
   ATP [cytosol] + H2O [cytosol] + Glycerol 3-phosphate [extracellular space] => ADP [cytosol] + Glycerol 3-phosphate [cytosol] + H+ [cytosol] + Phosphate [cytosol]
   Genes: NZ_DS499512_1_10 or (NZ_DS499510_1_92 and NZ_DS499538_1_25)

55. Hexadecanoate transport via proton symport (HDCAt2pp)
   H+ [periplasm] + Hexadecanoate (n-C16:0) [periplasm] => H+ [cytosol] + Hexadecanoate (n-C16:0) [cytosol]

56. Heme transport via ABC system (HEMEti), EC 3.6.3.41
   ATP [cytosol] + H2O [cytosol] + Protoheme [extracellular space] => ADP [cytosol] + H+ [cytosol] + Protoheme [cytosol] + Phosphate [cytosol]

57. Mercury transport (HGt)
   Hg2+ [extracellular space] <=> Hg2+ [cytosol]

58. L-histidine transport via ABC system (HISabc), EC 3.6.3.21
   ATP [cytosol] + H2O [cytosol] + L-Histidine [extracellular space] => ADP [cytosol] + H+ [cytosol] + L-Histidine [cytosol] + Phosphate [cytosol]
   Genes: NZ_DS499545_1_39 and NZ_DS499551_1_32

59. Hydroquinone transport inout via proton symport (HQNt6)
   H+ [extracellular space] + Hydroquinone [extracellular space] <=> H+ [cytosol] + Hydroquinone [cytosol]

60. Indoleacetaldehyde transport  extracellular (ID3ACALDt)
   Indole 3 acetaldehyde [cytosol] <=> Indole 3 acetaldehyde [extracellular space]

61. L-isoleucine transport via ABC system (ILEabc)
   ATP [cytosol] + H2O [cytosol] + L-Isoleucine [extracellular space] => ADP [cytosol] + H+ [cytosol] + L-Isoleucine [cytosol] + Phosphate [cytosol]
   Genes: NZ_DS499541_1_57 or (NZ_DS499541_1_55 and NZ_DS499541_1_56 and NZ_DS499541_1_57 and NZ_DS499541_1_58)

62. L isoleucine reversible transport via proton symport (ILEt2r)
   H+ [extracellular space] + L-Isoleucine [extracellular space] <=> H+ [cytosol] + L-Isoleucine [cytosol]
   Genes: NZ_DS499510_1_35 or (NZ_DS499510_1_35 and NZ_DS499510_1_36)

63. Inositol transport in via ABC transport (INSTabc)
   ATP [cytosol] + H2O [cytosol] + Myo-Inositol [extracellular space] => ADP [cytosol] + H+ [cytosol] + Myo-Inositol [cytosol] + Phosphate [cytosol]

64. Inositol transport in via proton symport (INSTt2)
   H+ [extracellular space] + Myo-Inositol [extracellular space] <=> H+ [cytosol] + Myo-Inositol [cytosol]

65. Isethionate transport via ABC system (ISTNTabc)
   ATP [cytosol] + H2O [cytosol] + Isethionate [extracellular space] => ADP [cytosol] + H+ [cytosol] + Phosphate [cytosol] + Isethionate [cytosol]
   Genes: NZ_DS499546_1_20 and NZ_DS499551_1_252

66. Potassium ABC transporter (Kabc), EC 3.6.3.12
   ATP [cytosol] + H2O [cytosol] + Potassium [extracellular space] => ADP [cytosol] + H+ [cytosol] + Potassium [cytosol] + Phosphate [cytosol]
   Genes: NZ_DS499551_1_118 or (NZ_DS499551_1_116 and NZ_DS499551_1_117)

67. Potassium transport via uniport (facilitated diffusion) (Kt1)
   Potassium [extracellular space] => Potassium [cytosol]
   Genes: NZ_DS499549_1_85

68. Lactose transport via ABC system (import) (LCTSabc)
   ATP [cytosol] + H2O [cytosol] + Lactose [extracellular space] => ADP [cytosol] + H+ [cytosol] + Lactose [cytosol] + Phosphate [cytosol]
   Genes: NZ_DS499512_1_15 and NZ_DS499545_1_18

69. Cysteate transport via ABC system (LCYSTabc)
   ATP [cytosol] + H2O [cytosol] + L-Cysteate [extracellular space] => ADP [cytosol] + H+ [cytosol] + Phosphate [cytosol] + L-Cysteate [cytosol]
   Genes: NZ_DS499546_1_20 and NZ_DS499551_1_252

70. L-leucine transport via ABC system (LEUabc)
   ATP [cytosol] + H2O [cytosol] + L-Leucine [extracellular space] => ADP [cytosol] + H+ [cytosol] + L-Leucine [cytosol] + Phosphate [cytosol]
   Genes: NZ_DS499541_1_57 or (NZ_DS499541_1_55 and NZ_DS499541_1_56 and NZ_DS499541_1_57 and NZ_DS499541_1_58)

71. L leucine reversible transport via proton symport (LEUt2r)
   H+ [extracellular space] + L-Leucine [extracellular space] <=> H+ [cytosol] + L-Leucine [cytosol]
   Genes: NZ_DS499510_1_35 or (NZ_DS499510_1_35 and NZ_DS499510_1_36)

72. Laminoribiose transport via ABC-transporter (LMN2abc)
   ATP [cytosol] + H2O [cytosol] + Laminaribiose [extracellular space] => ADP [cytosol] + H+ [cytosol] + Phosphate [cytosol] + Laminaribiose [cytosol]
   Genes: NZ_DS499539_1_43

73. Malate HNa lactate antiporter (MALt10)
   L-Lactate [cytosol] + Sodium [cytosol] + 2 H+ [extracellular space] + L-Malate [extracellular space] => 2 H+ [cytosol] + L-Malate [cytosol] + L-Lactate [extracellular space] + Sodium [extracellular space]
   Genes: NZ_DS499513_1_69

74. Maltose transport via ABC system (MALTabc), EC 3.6.3.19
   ATP [cytosol] + H2O [cytosol] + Maltose [extracellular space] => ADP [cytosol] + H+ [cytosol] + Maltose [cytosol] + Phosphate [cytosol]
   Genes: NZ_DS499510_1_93 or NZ_DS499539_1_43 or NZ_DS499548_1_73 or (NZ_DS499510_1_92 and NZ_DS499538_1_25) or (NZ_DS499545_1_18 and NZ_DS499545_1_19) or (NZ_DS499510_1_92 and NZ_DS499510_1_93 and NZ_DS499539_1_43)

75. MALTHPabc
   ATP [cytosol] + H2O [cytosol] + Maltoheptaose [extracellular space] => ADP [cytosol] + H+ [cytosol] + Maltoheptaose [cytosol] + Phosphate [cytosol]
   Genes: NZ_DS499548_1_73

76. Maltose transport via PEP:Pyr PTS (MALTpts)
   Phosphoenolpyruvate [cytosol] + Maltose [extracellular space] => Maltose 6'-phosphate [cytosol] + Pyruvate [cytosol]
   Genes: NZ_DS499514_1_20 or (NZ_DS499514_1_20 and NZ_DS499543_1_58)

77. Maltotriose transport via ABC system (MALTTRabc), EC 3.6.3
   ATP [cytosol] + H2O [cytosol] + Maltotriose [extracellular space] => ADP [cytosol] + H+ [cytosol] + Maltotriose [cytosol] + Phosphate [cytosol]
   Genes: NZ_DS499539_1_43

78. MAN1P transport inout via proton symport (MAN1Pt6)
   H+ [extracellular space] + D-Mannose 1-phosphate [extracellular space] <=> H+ [cytosol] + D-Mannose 1-phosphate [cytosol]

79. MAN6P transport inout via proton symport (MAN6Pt6)
   H+ [extracellular space] + D-Mannose 6-phosphate [extracellular space] <=> H+ [cytosol] + D-Mannose 6-phosphate [cytosol]

80. D-mannose transport via PEP:Pyr PTS (MANpts)
   Phosphoenolpyruvate [cytosol] + D-Mannose [extracellular space] => D-Mannose 6-phosphate [cytosol] + Pyruvate [cytosol]
   Genes: NZ_DS499514_1_20 or (NZ_DS499514_1_20 and NZ_DS499543_1_58)

81. Melibiose transport via ABC system (import) (MELIBabc)
   ATP [cytosol] + H2O [cytosol] + Melibiose [extracellular space] => ADP [cytosol] + H+ [cytosol] + Melibiose [cytosol] + Phosphate [cytosol]
   Genes: NZ_DS499539_1_43

82. L-methionine transport via ABC system (METabc)
   ATP [cytosol] + H2O [cytosol] + L-Methionine [extracellular space] => ADP [cytosol] + H+ [cytosol] + L-Methionine [cytosol] + Phosphate [cytosol]
   Genes: NZ_DS499545_1_39 or (NZ_DS499529_1_11 and NZ_DS499529_1_12) or (NZ_DS499529_1_11 and NZ_DS499529_1_12 and NZ_DS499529_1_13)

83. L methionine S oxide transport via ABC system (METSabc)
   ATP [cytosol] + H2O [cytosol] + L Methionine S oxide [extracellular space] => ADP [cytosol] + H+ [cytosol] + Phosphate [cytosol] + L Methionine S oxide [cytosol]
   Genes: NZ_DS499545_1_39 or (NZ_DS499529_1_11 and NZ_DS499529_1_12 and NZ_DS499529_1_13)

84. L methionine R oxide transport via ABC system (METSRabc)
   ATP [cytosol] + H2O [cytosol] + L methionine R oxide [extracellular space] => ADP [cytosol] + H+ [cytosol] + Phosphate [cytosol] + L methionine R oxide [cytosol]
   Genes: NZ_DS499545_1_39 or (NZ_DS499529_1_11 and NZ_DS499529_1_12 and NZ_DS499529_1_13)

85. Magnesium transport via ABC system (MG2abc), EC 3.6.3.2
   ATP [cytosol] + H2O [cytosol] + Magnesium [extracellular space] => ADP [cytosol] + H+ [cytosol] + Magnesium [cytosol] + Phosphate [cytosol]
   Genes: NZ_DS499516_1_171

86. Magnesium transport in/out via permease (no H+) (MGt5)
   Magnesium [extracellular space] => Magnesium [cytosol]
   Genes: NZ_DS499551_1_123

87. Manganese transport via ABC system (MNabc), EC 3.6.3.35
   ATP [cytosol] + H2O [cytosol] + Mn2+ [extracellular space] => ADP [cytosol] + H+ [cytosol] + Mn2+ [cytosol] + Phosphate [cytosol]
   Genes: NZ_DS499536_1_28 or NZ_DS499549_1_55

88. Mannitol transport via PEP:Pyr PTS (MNLpts)
   Phosphoenolpyruvate [cytosol] + D-Mannitol [extracellular space] => D-Mannitol 1-phosphate [cytosol] + Pyruvate [cytosol]
   Genes: NZ_DS499514_1_20 or (NZ_DS499514_1_20 and NZ_DS499543_1_58)

89. Methanesulfonate transport via ABC system (MSO3abc)
   ATP [cytosol] + H2O [cytosol] + Methanesulfonate [extracellular space] => ADP [cytosol] + H+ [cytosol] + Methanesulfonate [cytosol] + Phosphate [cytosol]
   Genes: NZ_DS499546_1_20 and NZ_DS499551_1_252

90. NADH: quinone oxidoreductas, NQR-type (NADHNQR)
   4 H+ [cytosol] + Sodium [cytosol] + NADH [cytosol] + Ubiquinone-8 [cytosol] => NAD+ [cytosol] + Ubiquinol-8 [cytosol] + 3 H+ [periplasm] + Sodium [periplasm]
   Genes: NZ_DS499546_1_54

91. Sodium proton antiporter (H:NA is 2) (NAt3_2)
   Sodium [cytosol] + 2 H+ [extracellular space] => 2 H+ [cytosol] + Sodium [extracellular space]
   Genes: NZ_DS499531_1_8

92. Nickel transport via ABC system (NIabc), EC 3.6.3.24
   ATP [cytosol] + H2O [cytosol] + Nickel [extracellular space] => ADP [cytosol] + H+ [cytosol] + Nickel [cytosol] + Phosphate [cytosol]
   Genes: NZ_DS499548_1_88

93. O-antigen unit (O5) translocase (OAO5t3pp)
   H+ [periplasm] + Undecaprenyl diphosphate galactose-rhamnose-mannose-abequose-acetyl [cytosol] => H+ [cytosol] + Undecaprenyl diphosphate galactose-rhamnose-mannose-abequose-acetyl [periplasm]

94. O-antigen unit (O5) translocase (OAO5t3ex)
   Undecaprenyl diphosphate galactose-rhamnose-mannose-abequose-acetyl [periplasm] => Undecaprenyl diphosphate galactose-rhamnose-mannose-abequose-acetyl [extracellular space]

95. Octadecanoate transport via proton symport (OCDCAt2pp)
   H+ [periplasm] + Octadecanoate (n-C18:0) [periplasm] => H+ [cytosol] + Octadecanoate (n-C18:0) [cytosol]

96. Octadecenoate transport via proton symport (OCDCEAt2pp)
   H+ [periplasm] + Octadecenoate (n-C18:1) [periplasm] => H+ [cytosol] + Octadecenoate (n-C18:1) [cytosol]

97. PACt2r
   H+ [extracellular space] + Phenylacetic acid [extracellular space] <=> H+ [cytosol] + Phenylacetic acid [cytosol]

98. Pdima translocase (PDIMAT)
   Phthiocerol dimycocerosate A (Mtb) [cytosol] => Phthiocerol dimycocerosate A (Mtb) [extracellular space]

99. Phosphate transport via ABC system (PIabc), EC 3.6.3.27
   ATP [cytosol] + H2O [cytosol] + Phosphate [extracellular space] => ADP [cytosol] + H+ [cytosol] + 2 Phosphate [cytosol]
   Genes: NZ_DS499545_1_79 or (NZ_DS499545_1_76 and NZ_DS499545_1_78 and NZ_DS499545_1_79) or (NZ_DS499545_1_76 and NZ_DS499545_1_77 and NZ_DS499545_1_78 and NZ_DS499545_1_79)

100. Phosphate transport in/out via three Na+ symporter (PIt7)
   3 Sodium [extracellular space] + Phosphate [extracellular space] => 3 Sodium [cytosol] + Phosphate [cytosol]
   Genes: NZ_DS499545_1_43

101. Inorganic diphosphatase (sodium translocation) (PPANA)
   H2O [cytosol] + Sodium [cytosol] + Diphosphate [cytosol] => H+ [cytosol] + 2 Phosphate [cytosol] + Sodium [extracellular space]

102. L-proline transport via ABC system (PROabc)
   ATP [cytosol] + H2O [cytosol] + L-Proline [extracellular space] => ADP [cytosol] + H+ [cytosol] + Phosphate [cytosol] + L-Proline [cytosol]
   Genes: NZ_DS499545_1_3 or NZ_DS499549_1_55

103. D O Phosphoserine transport inout via proton symport (PSER_Dt6)
   H+ [extracellular space] + D-O-Phosphoserine [extracellular space] <=> H+ [cytosol] + D-O-Phosphoserine [cytosol]

104. Putrescine transport via ABC system (PTRCabc), EC 3.6.3.31
   ATP [cytosol] + H2O [cytosol] + Putrescine [extracellular space] => ADP [cytosol] + H+ [cytosol] + Phosphate [cytosol] + Putrescine [cytosol]
   Genes: NZ_DS499538_1_49 or NZ_DS499538_1_55

105. QUINtex
   Quinate [extracellular space] <=> Quinate [periplasm]

106. Riboflavin transport in via proton symport (RIBFLVt2)
   H+ [extracellular space] + Riboflavin [extracellular space] => H+ [cytosol] + Riboflavin [cytosol]
   Genes: NZ_DS499541_1_6

107. Ferredoxin:NAD oxidoreductase ( 2 protons traslocation) (RNF)
   3 H+ [cytosol] + NAD+ [cytosol] + Ferredoxin (reduced form 4:2) [cytosol] => NADH [cytosol] + 2 H+ [extracellular space] + Ferredoxin (oxidized form 4:2) [cytosol]
   Genes: NZ_DS499548_1_20 and NZ_DS499548_1_21 and NZ_DS499548_1_22 and NZ_DS499548_1_23 and NZ_DS499548_1_24 and NZ_DS499548_1_25

108. Salicin transport via PEP:Pyr PTS (SALCpts)
   Phosphoenolpyruvate [cytosol] + Salicin [extracellular space] => Pyruvate [cytosol] + Salicin 6-phosphate [cytosol]
   Genes: NZ_DS499514_1_20 and NZ_DS499543_1_58

109. Sulfate transport in via proton symport (SO4t2)
   H+ [extracellular space] + Sulfate [extracellular space] => H+ [cytosol] + Sulfate [cytosol]
   Genes: NZ_DS499539_1_51

110. Spermidine transport via ABC system (SPMDabc), EC 3.6.3.31
   ATP [cytosol] + H2O [cytosol] + Spermidine [extracellular space] => ADP [cytosol] + H+ [cytosol] + Phosphate [cytosol] + Spermidine [cytosol]
   Genes: NZ_DS499538_1_49 or NZ_DS499538_1_55 or NZ_DS499550_1_97

111. Sulfur diffusion (St)
   Sulfur [extracellular space] <=> Sulfur [cytosol]
   Genes: none (spontaneous)

112. Sucrose transport via PEP:Pyr PTS (SUCpts)
   Phosphoenolpyruvate [cytosol] + Sucrose [extracellular space] => Pyruvate [cytosol] + Sucrose 6-phosphate [cytosol]
   Genes: NZ_DS499514_1_20 or (NZ_DS499514_1_20 and NZ_DS499543_1_58)

113. Sucrose ABC transporter (periplasm) (SUCRabcpp_syn)
   ATP [cytosol] + H2O [cytosol] + Sucrose [periplasm] => ADP [cytosol] + H+ [cytosol] + Phosphate [cytosol] + Sucrose [cytosol]
   Genes: NZ_DS499538_1_25 and NZ_DS499545_1_18

114. Sulfoacetate transport via ABC system (SULAabc)
   ATP [cytosol] + H2O [cytosol] + Sulfoacetate [extracellular space] => ADP [cytosol] + H+ [cytosol] + Phosphate [cytosol] + Sulfoacetate [cytosol]
   Genes: NZ_DS499546_1_20 and NZ_DS499551_1_252

115. Sulfate transport via ABC system (SULabc), EC 3.6.3.25
   ATP [cytosol] + H2O [cytosol] + Sulfate [extracellular space] => ADP [cytosol] + H+ [cytosol] + Phosphate [cytosol] + Sulfate [cytosol]
   Genes: NZ_DS499538_1_49

116. Taurine transport via ABC system (TAURabc), EC 3.6.3.36
   ATP [cytosol] + H2O [cytosol] + Taurine [extracellular space] => ADP [cytosol] + H+ [cytosol] + Phosphate [cytosol] + Taurine [cytosol]
   Genes: NZ_DS499512_1_5 or NZ_DS499551_1_251 or (NZ_DS499546_1_20 and NZ_DS499551_1_252)

117. Thiamine transport via ABC system (THMabc)
   ATP [cytosol] + H2O [cytosol] + Thiamin [extracellular space] => ADP [cytosol] + H+ [cytosol] + Phosphate [cytosol] + Thiamin [cytosol]

118. Thymine transport inout via proton symport (THMt6)
   H+ [extracellular space] + Thymine [extracellular space] <=> H+ [cytosol] + Thymine [cytosol]

119. Trehalose  transport via ABC system (TREabc)
   ATP [cytosol] + H2O [cytosol] + Trehalose [extracellular space] => ADP [cytosol] + H+ [cytosol] + Phosphate [cytosol] + Trehalose [cytosol]
   Genes: NZ_DS499548_1_73

120. Trehalose transport via PEP:Pyr PTS (TREpts), EC 2.7.1.69
   Phosphoenolpyruvate [cytosol] + Trehalose [extracellular space] => Pyruvate [cytosol] + Alpha,alpha'-Trehalose 6-phosphate [cytosol]
   Genes: NZ_DS499514_1_20 or (NZ_DS499514_1_20 and NZ_DS499543_1_58)

121. Thiosulfate transport via ABC system (TSULabc), EC 3.6.3.25
   ATP [cytosol] + H2O [cytosol] + Thiosulfate [extracellular space] => ADP [cytosol] + H+ [cytosol] + Phosphate [cytosol] + Thiosulfate [cytosol]
   Genes: NZ_DS499538_1_49

122. Tetradecanoate transport via proton symport (TTDCAt2pp)
   H+ [periplasm] + Tetradecanoate (n-C14:0) [periplasm] => H+ [cytosol] + Tetradecanoate (n-C14:0) [cytosol]

123. Urate permease (URATEt_1)
   H+ [extracellular space] + Urate [extracellular space] <=> H+ [cytosol] + Urate [cytosol]

124. L-valine transport via ABC system (VALabc)
   ATP [cytosol] + H2O [cytosol] + L-Valine [extracellular space] => ADP [cytosol] + H+ [cytosol] + Phosphate [cytosol] + L-Valine [cytosol]
   Genes: NZ_DS499541_1_57 or (NZ_DS499541_1_55 and NZ_DS499541_1_56 and NZ_DS499541_1_57 and NZ_DS499541_1_58)

125. L valine reversible transport via proton symport (VALt2r)
   H+ [extracellular space] + L-Valine [extracellular space] <=> H+ [cytosol] + L-Valine [cytosol]
   Genes: NZ_DS499510_1_35 or (NZ_DS499510_1_35 and NZ_DS499510_1_36)

126. Xanthine transport in via proton symport (XANt2)
   H+ [extracellular space] + Xanthine [extracellular space] => H+ [cytosol] + Xanthine [cytosol]

127. Xylotriose ABC transport (XYL3abc)
   ATP [cytosol] + H2O [cytosol] + Xylotriose [extracellular space] => ADP [cytosol] + H+ [cytosol] + Phosphate [cytosol] + Xylotriose [cytosol]

128. D-xylose transport via ABC system (XYLabc)
   ATP [cytosol] + H2O [cytosol] + D-Xylose [extracellular space] => ADP [cytosol] + H+ [cytosol] + Phosphate [cytosol] + D-Xylose [cytosol]
   Genes: NZ_DS499548_1_73 or (NZ_DS499514_1_4 and NZ_DS499514_1_6)

129. Oligo-xylan ABC transport (XYLANabc)
   ATP [cytosol] + H2O [cytosol] + Xylan (4 backbone units, 1 glcur side chain) [extracellular space] => ADP [cytosol] + H+ [cytosol] + Phosphate [cytosol] + Xylan (4 backbone units, 1 glcur side chain) [cytosol]

130. Xylobiose ABC transport (XYLBabc)
   ATP [cytosol] + H2O [cytosol] + Xylobiose [extracellular space] => ADP [cytosol] + H+ [cytosol] + Phosphate [cytosol] + Xylobiose [cytosol]

131. Acetoin transport via ABC system (ACTNabc)
   ATP [cytosol] + H2O [cytosol] + R Acetoin [extracellular space] => ADP [cytosol] + H+ [cytosol] + Phosphate [cytosol] + R Acetoin [cytosol]
   Genes: NZ_DS499510_1_78 and NZ_DS499548_1_2 and NZ_DS499551_1_182

132. Acetoin efflux  via ABC system (ACTNabc1)
   ATP [cytosol] + H2O [cytosol] + R Acetoin [cytosol] => ADP [cytosol] + H+ [cytosol] + Phosphate [cytosol] + R Acetoin [extracellular space]
   Genes: NZ_DS499510_1_78 and NZ_DS499548_1_2 and NZ_DS499551_1_182

133. Cobalt transport via ABC system (COabc)
   ATP [cytosol] + H2O [cytosol] + Co2+ [extracellular space] => ADP [cytosol] + Co2+ [cytosol] + H+ [cytosol] + Phosphate [cytosol]
   Genes: NZ_DS499513_1_8 or NZ_DS499516_1_276 or NZ_DS499551_1_99 or (NZ_DS499516_1_275 and NZ_DS499516_1_276 and NZ_DS499516_1_277)

134. Cobalt (Co+2) transport via diffusion (extracellular to cytoplasm) (COBALTt5)
   Co2+ [cytosol] <=> Co2+ [extracellular space]
   Genes: NZ_DS499551_1_123

135. D-ribose transport via ABC system (RIBabc), EC 3.6.3.17
   ATP [cytosol] + H2O [cytosol] + D-Ribose [extracellular space] => ADP [cytosol] + H+ [cytosol] + Phosphate [cytosol] + D-Ribose [cytosol]
   Genes: NZ_DS499514_1_4 or NZ_DS499548_1_73 or (NZ_DS499514_1_4 and NZ_DS499514_1_6) or (NZ_DS499514_1_4 and NZ_DS499541_1_47)

136. D ribose transport out via ABC system (RIBabc1)
   ATP [cytosol] + H2O [cytosol] + D-Ribose [cytosol] => ADP [cytosol] + H+ [cytosol] + Phosphate [cytosol] + D-Ribose [extracellular space]
   Genes: NZ_DS499514_1_4 and NZ_DS499541_1_47

137. Zinc transport out via antiport (ZN2t4)
   Zinc [cytosol] + H+ [extracellular space] + Potassium [extracellular space] => H+ [cytosol] + Potassium [cytosol] + Zinc [extracellular space]
   Genes: NZ_DS499516_1_29

138. Zinc transport via ABC system (ZNabc), EC 3.6.3.5
   ATP [cytosol] + H2O [cytosol] + Zinc [extracellular space] => ADP [cytosol] + H+ [cytosol] + Phosphate [cytosol] + Zinc [cytosol]
   Genes: NZ_DS499513_1_1 or NZ_DS499536_1_27 or NZ_DS499536_1_28 or NZ_DS499549_1_55